One subsystem of output_orthofinder_from_UTI89 (PaulineGHG/aucomana), a genome-scale metabolic model of an organism or community that the file does not name: 4 reactions and 5 genes.

1. NADP-dependent malate dehydrogenase
   (S)-malate + NADP+ <=> H+ + NADPH + oxaloacetate  (cytosol)
   Genes: ECIAI1_2511

2. NADP-dependent malate dehydrogenase
   (S)-malate + NADP+ => pyruvate + CO2 + NADPH  (cytosol)
   Genes: ECIAI1_2511

3. phosphoenolpyruvate carboxylase subunit
   phosphoenolpyruvate + hydrogencarbonate => phosphate + oxaloacetate  (cytosol)
   Genes: ECIAI1_4164

4. carnitine operon protein CaiE
   hydrogencarbonate + H+ <=> CO2 + H2O  (cytosol)
   Genes: (ECIAI1_0037) or (ECIAI1_0124) or (ECIAI1_1227)

Genes: ECIAI1_2511, ECIAI1_4164, ECIAI1_0037, ECIAI1_0124, ECIAI1_1227

Subsystem: C4 photosynthetic carbon assimilation cycle, NADP-ME type